lane122s000540_bin.2.p (franciscozorrilla/soil_auxo): Histidine metabolism
Organism: an organism or community that the file does not name
8 reactions and 8 genes.
The model file names no subsystems; reactions are grouped by the subsystem or pathway that their identifiers have in BiGG, VMH, KEGG or MetaCyc, so a group may be only a fragment of its pathway.

- H2O + L-Histidinol phosphate → L-Histidinol + Phosphate in the cytosol. Histidinol-phosphatase (EC 3.1.3.15), encoded by NODE_2_length_1045098_cov_75_010510_977.
- H2O + L-Histidinol + 2 Nicotinamide adenine dinucleotide → 3 H+ + L-Histidine + 2 Nicotinamide adenine dinucleotide - reduced in the cytosol. Histidinol dehydrogenase (EC 1.1.1.23), encoded by NODE_3_length_989594_cov_103_351941_580.
- L-Histidine → Ammonium + Urocanate in the cytosol. Histidase r (EC 4.3.1.3), encoded by NODE_3_length_989594_cov_103_351941_134.
- H2O + Urocanate → 4-Imidazolone-5-propanoate in the cytosol. Urocanase (EC 4.2.1.49), encoded by NODE_3_length_989594_cov_103_351941_133.
- 1-(5-Phosphoribosyl)-5-[(5-phosphoribosylamino)methylideneamino]imidazole-4-carboxamide ⇌ 5-[(5-phospho-1-deoxyribulos-1-ylamino)methylideneamino]-1-(5-phosphoribosyl)imidazole-4-carboxamide in the cytosol. 1-(5-phosphoribosyl)-5-[(5-phosphoribosylamino)methylideneamino)imidazole-4-carboxamide isomerase (EC 5.3.1.16), encoded by NODE_3_length_989594_cov_103_351941_583.
- ATP + Alpha-D-Ribose 5-phosphate ⇌ AMP + H+ + 5-Phospho-alpha-D-ribose 1-diphosphate in the cytosol. Phosphoribosylpyrophosphate synthetase (EC 2.7.6.1), encoded by NODE_7_length_55285_cov_90_348156_28.
- ATP + 5-Phospho-alpha-D-ribose 1-diphosphate → Diphosphate + 1-(5-Phosphoribosyl)-ATP in the cytosol. ATP phosphoribosyltransferase (EC 2.4.2.17), encoded by NODE_3_length_989594_cov_103_351941_579.
- H2O + 1-(5-Phosphoribosyl)-ATP → H+ + Diphosphate + 1-(5-Phosphoribosyl)-AMP in the cytosol. Phosphoribosyl-ATP pyrophosphatase (EC 3.6.1.31), encoded by NODE_3_length_989594_cov_103_351941_585.